A KEGG organism pathway
Organism: Mycobacterium intracellulare subsp. intracellulare (Prokaryotes > Bacteria > Actinomycetota > Mycobacterium)
Genes are placed on KEGG's reference pathway by orthology. The organism may not use every step.

Reactions:
Obtusifoliol => 4alpha-Methyl-5alpha-ergosta-8,14,24(28)-trien-3beta-ol. Obtusifoliol + 3 [Reduced NADPH---hemoprotein reductase] + 3 Oxygen <=> 4alpha-Methyl-5alpha-ergosta-8,14,24(28)-trien-3beta-ol + Formate + 3 [Oxidized NADPH---hemoprotein reductase] + 4 H2O (R05731, EC 1.14.14.154). Catalysed by sterol 14alpha-demethylase: MIP_01081.
Lanosterol => 4,4-Dimethyl-5alpha-cholesta-8,14,24-trien-3beta-ol. Lanosterol + 3 [Reduced NADPH---hemoprotein reductase] + 3 Oxygen <=> 4,4-Dimethyl-5alpha-cholesta-8,14,24-trien-3beta-ol + Formate + 3 [Oxidized NADPH---hemoprotein reductase] + 4 H2O (R05640, EC 1.14.14.154). Catalysed by sterol 14alpha-demethylase: MIP_01081.
Lanosterol => 4,4-Dimethyl-5alpha-cholesta-8,14,24-trien-3beta-ol. Lanosterol + 6 Reduced ferredoxin + 6 H+ + 3 Oxygen <=> 4,4-Dimethyl-5alpha-cholesta-8,14,24-trien-3beta-ol + Formate + 6 Oxidized ferredoxin + 4 H2O (R12323, EC 1.14.15.36). Catalysed by sterol 14alpha-demethylase: MIP_01081.

The pathway described above: Steroid biosynthesis - Mycobacterium intracellulare subsp. intracellulare
KEGG pathway mid00100
Class: Metabolism > Lipid metabolism
